Pathway: Biosynthesis of secondary metabolites - Vallitalea pronyensis (part 2 of 2)
KEGG pathway vpy01110
Organism: Vallitalea pronyensis (Prokaryotes > Bacteria > Clostridia > Vallitalea)
Projected from a reference pathway through KEGG orthologs, so not all of it need apply to this organism.

## Further reactions
  L-Aspartate <=> Oxaloacetate. L-Aspartate + 2-Oxoglutarate <=> Oxaloacetate + L-Glutamate (R00355, EC 2.6.1.1). Catalysed by aspartate aminotransferase: HZI73_12460; aspartate aminotransferase: HZI73_03395.
  Oxaloacetate <=> Phosphoenolpyruvate. ATP + Oxaloacetate <=> ADP + Phosphoenolpyruvate + CO2 (R00341, EC 4.1.1.49). Catalysed by phosphoenolpyruvate carboxykinase (ATP): HZI73_01510.
  Phosphoenolpyruvate + Glycerone <=> Pyruvate + Glycerone phosphate (R01012, EC 2.7.1.121). Catalysed by phosphoenolpyruvate---glycerone phosphotransferase subunit DhaK: HZI73_20635.
  Pyruvate <=> Phosphoenolpyruvate. ATP + Pyruvate <=> ADP + Phosphoenolpyruvate (R00200, EC 2.7.1.40). Catalysed by pyruvate kinase: HZI73_02010, pyk (HZI73_09485).
  Pyruvate <=> Acetyl-CoA. Pyruvate + CoA + NAD+ <=> Acetyl-CoA + CO2 + NADH + H+ (R00209, EC 1.2.1.104). Catalysed by dihydrolipoyl dehydrogenase: lpdA, HZI73_23290.
  Pyruvate <=> Acetyl-CoA. 2 Reduced ferredoxin + Acetyl-CoA + CO2 + 2 H+ <=> 2 Oxidized ferredoxin + Pyruvate + CoA (R01196, EC 1.2.7.1, 1.2.7.11). Catalysed by pyruvate ferredoxin oxidoreductase alpha subunit: HZI73_02335, porA (HZI73_02760); pyruvate ferredoxin oxidoreductase beta subunit: HZI73_02765; pyruvate ferredoxin oxidoreductase delta subunit: HZI73_02755; pyruvate ferredoxin oxidoreductase gamma subunit: HZI73_02330, HZI73_02750; 2-oxoglutarate/2-oxoacid ferredoxin oxidoreductase subunit alpha: HZI73_20585; 2-oxoglutarate/2-oxoacid ferredoxin oxidoreductase subunit beta: HZI73_20580.
  4-Coumarate <=> 4-Hydroxystyrene. 4-Coumarate <=> 4-Hydroxystyrene + CO2 (R02952, EC 4.1.1.102). Catalysed by flavin prenyltransferase: HZI73_05165.
  L-Tyrosine <=> 3-(4-Hydroxyphenyl)pyruvate. L-Tyrosine + 2-Oxoglutarate <=> 3-(4-Hydroxyphenyl)pyruvate + L-Glutamate (R00734, EC 2.6.1.1, 2.6.1.9). Catalysed by aspartate aminotransferase: HZI73_12460; histidinol-phosphate aminotransferase: hisC; aspartate aminotransferase: HZI73_03395.
  Dimethylallyl diphosphate <=> tRNA containing 6-isopentenyladenosine. Dimethylallyl diphosphate + tRNA adenine <=> Diphosphate + tRNA containing 6-isopentenyladenosine (R01122, EC 2.5.1.75). Catalysed by tRNA dimethylallyltransferase: miaA (HZI73_12775).
  Dimethylallyl diphosphate <=> 1-Hydroxy-2-methyl-2-butenyl 4-diphosphate. Dimethylallyl diphosphate + 2 Oxidized ferredoxin + H2O <=> 1-Hydroxy-2-methyl-2-butenyl 4-diphosphate + 2 Reduced ferredoxin + 2 H+ (R08210, EC 1.17.7.4). Catalysed by 4-hydroxy-3-methylbut-2-en-1-yl diphosphate reductase: ispH.
  Menaquinone <=> Menaquinol. Menaquinone + H+ + NADH <=> Menaquinol + NAD+ (R02964, EC 1.6.5.2). Catalysed by NAD(P)H dehydrogenase (quinone): HZI73_10035; NAD(P)H dehydrogenase (quinone): HZI73_24870.
  Phylloquinol <=> Phylloquinone. Phylloquinone + NADH + H+ <=> Phylloquinol + NAD+ (R03816, EC 1.6.5.2). Catalysed by NAD(P)H dehydrogenase (quinone): HZI73_10035; NAD(P)H dehydrogenase (quinone): HZI73_24870.
  2-Oxoglutarate <=> Succinyl-CoA. 2 Reduced ferredoxin + Succinyl-CoA + CO2 + 2 H+ <=> 2 Oxidized ferredoxin + 2-Oxoglutarate + CoA (R01197, EC 1.2.7.11, 1.2.7.3). Catalysed by 2-oxoglutarate/2-oxoacid ferredoxin oxidoreductase subunit alpha: HZI73_20585; 2-oxoglutarate/2-oxoacid ferredoxin oxidoreductase subunit beta: HZI73_20580; 2-oxoglutarate ferredoxin oxidoreductase subunit delta: HZI73_20590; 2-oxoglutarate ferredoxin oxidoreductase subunit gamma: HZI73_20575.
  2-Oxoglutarate <=> Succinyl-CoA. 2-Oxoglutarate + CoA + NAD+ <=> Succinyl-CoA + CO2 + NADH + H+ (R08549, EC 1.2.1.105). Catalysed by dihydrolipoyl dehydrogenase: lpdA, HZI73_23290.
  L-Glutamate <=> 2-Oxoglutarate. 2 L-Glutamate + NADP+ <=> L-Glutamine + 2-Oxoglutarate + NADPH + H+ (R00114, EC 1.4.1.13). Catalysed by glutamate synthase (NADPH) small chain: gltA (HZI73_17195), HZI73_18605.
  L-Glutamate <=> L-Glutamyl 5-phosphate. ATP + L-Glutamate <=> ADP + L-Glutamyl 5-phosphate (R00239, EC 2.7.2.11). Catalysed by glutamate 5-kinase: proB (HZI73_15060).
  L-Glutamate <=> N-Acetyl-L-glutamate. Acetyl-CoA + L-Glutamate <=> CoA + N-Acetyl-L-glutamate (R00259, EC 2.3.1.1). Catalysed by glutamate N-acetyltransferase / amino-acid N-acetyltransferase: argJ (HZI73_17225).
  N-Acetyl-L-glutamate <=> N-Acetyl-L-glutamate 5-phosphate. ATP + N-Acetyl-L-glutamate <=> ADP + N-Acetyl-L-glutamate 5-phosphate (R02649, EC 2.7.2.8). Catalysed by acetylglutamate kinase: argB (HZI73_17220).
  Links L-2,4-Diaminobutanoate and 1,3-Diaminopropane. L-2,4-Diaminobutanoate <=> 1,3-Diaminopropane + CO2 (R07650, EC 4.1.1.86). Catalysed by L-2,4-diaminobutyrate decarboxylase: HZI73_13890.
  Uroporphyrinogen I <=> Coproporphyrinogen I. Uroporphyrinogen I <=> Coproporphyrinogen I + 4 CO2 (R04972, EC 4.1.1.37). Catalysed by uroporphyrinogen decarboxylase: HZI73_06565, HZI73_09580, HZI73_15850, HZI73_21355, HZI73_23270.
  3-Phospho-D-glycerate <=> 3-Phospho-D-glyceroyl phosphate. ATP + 3-Phospho-D-glycerate <=> ADP + 3-Phospho-D-glyceroyl phosphate (R01512, EC 2.7.2.3). Catalysed by phosphoglycerate kinase: HZI73_18330.
  3-Phospho-D-glycerate <=> 3-Phosphonooxypyruvate. 3-Phospho-D-glycerate + NAD+ <=> 3-Phosphonooxypyruvate + NADH + H+ (R01513, EC 1.1.1.95). Catalysed by D-3-phosphoglycerate dehydrogenase / 2-oxoglutarate reductase: HZI73_01365, HZI73_15745, HZI73_17370, HZI73_24590.
  L-Serine <=> Pyruvate. L-Serine <=> Pyruvate + Ammonia (R00220, EC 4.3.1.17, 4.3.1.19). Catalysed by L-serine dehydratase: sdaAA (HZI73_01555), sdaAB (HZI73_01560); threonine dehydratase: HZI73_25415.
  O-Phospho-L-serine <=> 3-Phosphonooxypyruvate. O-Phospho-L-serine + 2-Oxoglutarate <=> 3-Phosphonooxypyruvate + L-Glutamate (R04173, EC 2.6.1.52). Catalysed by phosphoserine aminotransferase: serC (HZI73_17375).
  L-Cystathionine <=> L-Homocysteine. L-Cystathionine + H2O <=> L-Homocysteine + Ammonia + Pyruvate (R01286, EC 4.4.1.13). Catalysed by cysteine-S-conjugate beta-lyase: HZI73_14300.
  L-Homocysteine <=> L-Methionine. 5-Methyltetrahydrofolate + L-Homocysteine <=> Tetrahydrofolate + L-Methionine (R00946, EC 2.1.1.13). Catalysed by 5-methyltetrahydrofolate--homocysteine methyltransferase: HZI73_17565; methionine synthase / methylenetetrahydrofolate reductase (NADH): HZI73_17570.
  2-(2'-Methylthio)ethylmalic acid <=> 3-(2'-Methylthio)ethylmalic acid (R08620, EC 4.2.1.170). Catalysed by 3-isopropylmalate/(R)-2-methylmalate dehydratase large subunit: leuC.
  2-Oxo-5-methylthiopentanoic acid <=> Homomethionine. 2-Oxo-5-methylthiopentanoic acid + L-Amino acid <=> Homomethionine + 2-Oxo acid (R08622, EC 2.6.1.-). Catalysed by branched-chain amino acid aminotransferase: HZI73_20605.
  D-Glycerate <=> 2-Phospho-D-glycerate. D-Glycerate + ATP <=> 2-Phospho-D-glycerate + ADP (R08572, EC 2.7.1.165). Catalysed by glycerate 2-kinase: HZI73_16480, HZI73_18650.
  2-Phospho-D-glycerate <=> Phosphoenolpyruvate. 2-Phospho-D-glycerate <=> Phosphoenolpyruvate + H2O (R00658, EC 4.2.1.11). Catalysed by enolase 1/2/3: eno (HZI73_18315).
  2-Phospho-D-glycerate <=> 3-Phospho-D-glycerate (R01518, EC 5.4.2.11, 5.4.2.12). Catalysed by 2,3-bisphosphoglycerate-independent phosphoglycerate mutase: HZI73_18320; 2,3-bisphosphoglycerate-dependent phosphoglycerate mutase: HZI73_00075; 2,3-bisphosphoglycerate-independent phosphoglycerate mutase: HZI73_22760.
  Ammonia <=> Carbamoyl phosphate. ATP + Ammonia + HCO3- <=> ADP + Carbamoyl phosphate + H2O (R00150, EC 2.7.2.2). Catalysed by carbamate kinase: arcC (HZI73_07775), arcC (HZI73_14820).
  Ammonia <=> L-Glutamine. L-Glutamine + H2O <=> L-Glutamate + Ammonia (R00256, EC 6.3.5.5). Catalysed by carbamoyl-phosphate synthase large subunit: carB, HZI73_06390; carbamoyl-phosphate synthase small subunit: carA.
  L-Proline <=> (S)-1-Pyrroline-5-carboxylate. L-Proline + NAD+ <=> (S)-1-Pyrroline-5-carboxylate + NADH + H+ (R01248, EC 1.5.1.2). Catalysed by pyrroline-5-carboxylate reductase: proC (HZI73_12470).
  L-Proline <=> (S)-1-Pyrroline-5-carboxylate. L-Proline + NADP+ <=> (S)-1-Pyrroline-5-carboxylate + NADPH + H+ (R01251, EC 1.5.1.2). Catalysed by pyrroline-5-carboxylate reductase: proC.
  ATP + Glycerol <=> ADP + sn-Glycerol 3-phosphate (R00847, EC 2.7.1.30). Catalysed by glycerol kinase: glpK (HZI73_05390).
  Links Glycerol and Glycerone. Glycerol + NAD+ <=> Glycerone + NADH + H+ (R01034, EC 1.1.1.6). Catalysed by glycerol dehydrogenase: HZI73_08215.
  ADP <=> ATP. ATP + H2O <=> ADP + Orthophosphate (R00086, EC 3.6.1.15). Catalysed by nucleoside-triphosphatase: HZI73_14910.
  Links D-Glyceraldehyde and D-Glycerate. D-Glyceraldehyde + NAD+ + H2O <=> D-Glycerate + NADH + H+ (R01752, EC 1.2.1.3). Catalysed by aldehyde dehydrogenase (NAD+): HZI73_14310.
  Phosphatidate <=> CDP-diacylglycerol. CTP + Phosphatidate <=> Diphosphate + CDP-diacylglycerol (R01799, EC 2.7.7.41). Catalysed by phosphatidate cytidylyltransferase: HZI73_13615.
  Phosphatidate <=> 1-Acyl-sn-glycerol 3-phosphate. Phosphatidate + CoA <=> 1-Acyl-sn-glycerol 3-phosphate + Acyl-CoA (R02241, EC 2.3.1.51). Catalysed by 1-acyl-sn-glycerol-3-phosphate acyltransferase: HZI73_03545, HZI73_19035, HZI73_21700.
  Phosphatidylcholine <=> 1,2-Diacyl-sn-glycerol. Phosphatidylcholine + H2O <=> 1,2-Diacyl-sn-glycerol + Choline phosphate (R01312, EC 3.1.4.3). Catalysed by phospholipase C: HZI73_17305.
  1,2-Diacyl-sn-glycerol <=> Phosphatidate. ATP + 1,2-Diacyl-sn-glycerol <=> ADP + Phosphatidate (R02240, EC 2.7.1.107). Catalysed by diacylglycerol kinase (ATP): HZI73_21750.
  Phosphatidylethanolamine <=> 1,2-Diacyl-sn-glycerol. Phosphatidylethanolamine + H2O <=> 1,2-Diacyl-sn-glycerol + Ethanolamine phosphate (R02052, EC 3.1.4.3). Catalysed by phospholipase C: HZI73_17305.
  L-Glutamate 5-semialdehyde <=> L-Glutamyl 5-phosphate. L-Glutamate 5-semialdehyde + Orthophosphate + NADP+ <=> L-Glutamyl 5-phosphate + NADPH + H+ (R03313, EC 1.2.1.41). Catalysed by glutamate-5-semialdehyde dehydrogenase: HZI73_15040.
  N-Acetyl-L-glutamate 5-semialdehyde <=> N-Acetyl-L-glutamate 5-phosphate. N-Acetyl-L-glutamate 5-semialdehyde + Orthophosphate + NADP+ <=> N-Acetyl-L-glutamate 5-phosphate + NADPH + H+ (R03443, EC 1.2.1.38). Catalysed by N-acetyl-gamma-glutamyl-phosphate reductase: HZI73_17230.
  S-Adenosylmethioninamine + Putrescine <=> Spermidine. S-Adenosylmethioninamine + Putrescine <=> 5'-Methylthioadenosine + Spermidine (R01920, EC 2.5.1.16). Catalysed by spermidine synthase: HZI73_04980.
  sn-Glycerol 3-phosphate <=> Glycerone phosphate. sn-Glycerol 3-phosphate + NAD+ <=> Glycerone phosphate + NADH + H+ (R00842, EC 1.1.1.94). Catalysed by glycerol-3-phosphate dehydrogenase (NAD(P)+): HZI73_12095.
  sn-Glycerol 3-phosphate <=> Glycerone phosphate. sn-Glycerol 3-phosphate + NADP+ <=> Glycerone phosphate + NADPH + H+ (R00844, EC 1.1.1.94). Catalysed by glycerol-3-phosphate dehydrogenase (NAD(P)+): HZI73_12095.
  sn-Glycerol 3-phosphate <=> Glycerone phosphate. sn-Glycerol 3-phosphate + FAD <=> Glycerone phosphate + FADH2 (R00848, EC 1.1.5.3). Catalysed by glycerol-3-phosphate dehydrogenase: HZI73_10460, HZI73_18055.
  sn-Glycerol 3-phosphate <=> 1-Acyl-sn-glycerol 3-phosphate. Acyl phosphate + sn-Glycerol 3-phosphate <=> 1-Acyl-sn-glycerol 3-phosphate + Orthophosphate (R12241, EC 2.3.1.275). Catalysed by acyl phosphate:glycerol-3-phosphate acyltransferase: plsY (HZI73_12090).
  D-Ribulose 5-phosphate <=> D-Xylulose 5-phosphate (R01529, EC 5.1.3.1). Catalysed by ribulose-phosphate 3-epimerase: HZI73_08140, HZI73_11785.
  D-Fructose 6-phosphate <=> D-Fructose 1,6-bisphosphate. ATP + D-Fructose 6-phosphate <=> ADP + D-Fructose 1,6-bisphosphate (R00756, EC 2.7.1.11). Catalysed by 6-phosphofructokinase 1: pfkA (HZI73_04100); ATP-dependent phosphofructokinase / diphosphate-dependent phosphofructokinase: HZI73_00325, HZI73_11375.
  D-Fructose 1,6-bisphosphate <=> Glycerone phosphate + D-Glyceraldehyde 3-phosphate (R01068, EC 4.1.2.13). Catalysed by fructose-bisphosphate aldolase, class II: HZI73_01380, HZI73_06250, fbaA (HZI73_09795), HZI73_17745, HZI73_20630, HZI73_24790.
  D-Glyceraldehyde 3-phosphate <=> Glycerone phosphate (R01015, EC 5.3.1.1). Catalysed by triosephosphate isomerase (TIM): HZI73_08155, HZI73_18325.
  D-Glyceraldehyde 3-phosphate <=> 3-Phospho-D-glyceroyl phosphate. D-Glyceraldehyde 3-phosphate + Orthophosphate + NAD+ <=> 3-Phospho-D-glyceroyl phosphate + NADH + H+ (R01061, EC 1.2.1.12). Catalysed by glyceraldehyde 3-phosphate dehydrogenase (phosphorylating): gap (HZI73_18335).
  D-Glyceraldehyde 3-phosphate + D-Fructose 6-phosphate <=> D-Erythrose 4-phosphate + D-Xylulose 5-phosphate. D-Fructose 6-phosphate + D-Glyceraldehyde 3-phosphate <=> D-Erythrose 4-phosphate + D-Xylulose 5-phosphate (R01067, EC 2.2.1.1). Catalysed by transketolase: HZI73_08120, HZI73_08125, HZI73_15895, HZI73_20410, HZI73_20415, tkt (HZI73_22645).
  D-Glyceraldehyde 3-phosphate + Sedoheptulose 7-phosphate <=> D-Xylulose 5-phosphate + D-Ribose 5-phosphate. Sedoheptulose 7-phosphate + D-Glyceraldehyde 3-phosphate <=> D-Ribose 5-phosphate + D-Xylulose 5-phosphate (R01641, EC 2.2.1.1). Catalysed by transketolase: HZI73_08120, HZI73_08125, HZI73_15895, HZI73_20410, HZI73_20415, tkt.
  D-Ribose 5-phosphate <=> 5-Phospho-alpha-D-ribose 1-diphosphate. ATP + D-Ribose 5-phosphate <=> AMP + 5-Phospho-alpha-D-ribose 1-diphosphate (R01049, EC 2.7.6.1). Catalysed by ribose-phosphate pyrophosphokinase: HZI73_00240, HZI73_15280.
  D-Ribose 5-phosphate <=> D-Ribulose 5-phosphate (R01056, EC 5.3.1.6). Catalysed by ribose 5-phosphate isomerase A: rpiA (HZI73_12185); ribose 5-phosphate isomerase B: rpiB (HZI73_00685), HZI73_15890.
  D-Glyceraldehyde 3-phosphate + Sedoheptulose 7-phosphate <=> D-Erythrose 4-phosphate + D-Fructose 6-phosphate. Sedoheptulose 7-phosphate + D-Glyceraldehyde 3-phosphate <=> D-Erythrose 4-phosphate + D-Fructose 6-phosphate (R08575, EC 2.2.1.2). Catalysed by transaldolase: fsa (HZI73_10295).
  D-Fructose 6-phosphate <=> D-Fructose 1,6-bisphosphate. D-Fructose 1,6-bisphosphate + H2O <=> D-Fructose 6-phosphate + Orthophosphate (R00762, EC 3.1.3.11). Catalysed by fructose-1,6-bisphosphatase III: HZI73_10475.
  D-Fructose 6-phosphate <=> D-Fructose 1,6-bisphosphate. Diphosphate + D-Fructose 6-phosphate <=> Orthophosphate + D-Fructose 1,6-bisphosphate (R00764, EC 2.7.1.90). Catalysed by ATP-dependent phosphofructokinase / diphosphate-dependent phosphofructokinase: HZI73_00325, HZI73_11375.
  2-Oxoadipate <=> Glutaryl-CoA. 2-Oxoadipate + CoA + NAD+ <=> Glutaryl-CoA + CO2 + NADH + H+ (R01933, EC 1.2.1.-). Catalysed by dihydrolipoyl dehydrogenase: lpdA, HZI73_23290.
  Indole <=> L-Tryptophan. L-Serine + Indole <=> L-Tryptophan + H2O (R00674, EC 4.2.1.20). Catalysed by tryptophan synthase alpha chain: HZI73_15945; tryptophan synthase beta chain: trpB.
  S-Adenosyl-L-methionine <=> S-Adenosylmethioninamine. S-Adenosyl-L-methionine + H+ <=> S-Adenosylmethioninamine + CO2 (R00178, EC 4.1.1.50). Catalysed by S-adenosylmethionine decarboxylase: speD (HZI73_13145).
  L-Arginine <=> L-Citrulline. L-Arginine + H2O <=> L-Citrulline + Ammonia (R00552, EC 3.5.3.6). Catalysed by arginine deiminase: arcA (HZI73_17690).
  L-Arginine <=> Agmatine. L-Arginine <=> Agmatine + CO2 (R00566, EC 4.1.1.19). Catalysed by arginine decarboxylase: speA (HZI73_05050).
  Agmatine <=> Putrescine. Agmatine + H2O <=> Putrescine + Urea (R01157, EC 3.5.3.11). Catalysed by agmatinase: speB (HZI73_05055).
  Agmatine <=> N1-[(S)-3-amino-3-carboxypropyl]agmatine. N1-[(S)-3-amino-3-carboxypropyl]agmatine + NADP+ + H2O <=> Agmatine + L-Aspartate 4-semialdehyde + NADPH + H+ (R13291, EC 1.5.1.55). Catalysed by carboxyaminopropylagmatine dehydrogenase: HZI73_05060.
  N1-[(S)-3-amino-3-carboxypropyl]agmatine <=> N1-(3-Aminopropyl)agmatine. N1-[(S)-3-amino-3-carboxypropyl]agmatine <=> N1-(3-Aminopropyl)agmatine + CO2 (R13284, EC 4.1.1.127). Catalysed by carboxyaminopropylagmatine decarboxylase: nspC (HZI73_05065).
  Prephenate <=> 3-(4-Hydroxyphenyl)pyruvate. Prephenate + NAD+ <=> 3-(4-Hydroxyphenyl)pyruvate + CO2 + NADH + H+ (R01728, EC 1.3.1.12). Catalysed by prephenate dehydrogenase: HZI73_11395.
  Isocitrate <=> 2-Oxoglutarate. Isocitrate + NAD+ <=> 2-Oxoglutarate + CO2 + NADH + H+ (R00709, EC 1.1.1.41). Catalysed by isocitrate dehydrogenase (NAD+): HZI73_11465.
  (S)-Malate <=> Fumarate. (S)-Malate <=> Fumarate + H2O (R01082, EC 4.2.1.2). Catalysed by fumarate hydratase subunit alpha: HZI73_01695; fumarate hydratase subunit beta: HZI73_01690.
  D-Glucose 1-phosphate <=> alpha-D-Glucose 6-phosphate (R00959, EC 5.4.2.2). Catalysed by phosphoglucomutase: HZI73_03410.
  alpha-D-Glucose 6-phosphate <=> beta-D-Glucose 6-phosphate (R02739, EC 5.3.1.9). Catalysed by glucose-6-phosphate isomerase: HZI73_01155.
  alpha-D-Glucose 6-phosphate <=> beta-D-Fructose 6-phosphate (R02740, EC 5.3.1.9). Catalysed by glucose-6-phosphate isomerase: HZI73_01155.
  alpha-D-Glucose 6-phosphate <=> D-Fructose 6-phosphate (R13199, EC 5.3.1.9). Catalysed by glucose-6-phosphate isomerase: HZI73_01155.
  D-Glucose 1-phosphate <=> D-Glucose 6-phosphate (R08639, EC 5.4.2.2). Catalysed by phosphoglucomutase: HZI73_03410.
  D-Glucose 6-phosphate <=> D-Glucose. ATP + D-Glucose <=> ADP + D-Glucose 6-phosphate (R00299, EC 2.7.1.2). Catalysed by glucokinase: HZI73_23405.
  D-Glucose 6-phosphate <=> D-Fructose 6-phosphate (R00771, EC 5.3.1.9). Catalysed by glucose-6-phosphate isomerase: HZI73_01155.
  1D-myo-Inositol 3-phosphate <=> myo-Inositol. 1D-myo-Inositol 3-phosphate + H2O <=> myo-Inositol + Orthophosphate (R01187, EC 3.1.3.25). Catalysed by myo-inositol-1(or 4)-monophosphatase: HZI73_22175.
  myo-Inositol <=> 2,4,6/3,5-Pentahydroxycyclohexanone. myo-Inositol + NAD+ <=> 2,4,6/3,5-Pentahydroxycyclohexanone + NADH + H+ (R01183, EC 1.1.1.18). Catalysed by myo-inositol 2-dehydrogenase / D-chiro-inositol 1-dehydrogenase: HZI73_01370, iolG (HZI73_17725), iolG (HZI73_17765).
  Starch <=> D-Glucose 1-phosphate. Starch + Orthophosphate <=> Amylose + D-Glucose 1-phosphate (R02111, EC 2.4.1.1). Catalysed by glycogen phosphorylase: HZI73_03605; 4-alpha-glucanotransferase: malQ (HZI73_03550).
  Starch <=> Maltose + Dextrin. Starch <=> Dextrin + Maltose (R02112, EC 3.2.1.1, 3.2.1.133). Catalysed by alpha-amylase: HZI73_02250; cyclomaltodextrinase / maltogenic alpha-amylase / neopullulanase: HZI73_19520.
  Maltodextrin <=> Maltose. Maltodextrin + H2O <=> Maltose (R11262, EC 3.2.1.1, 3.2.1.133). Catalysed by alpha-amylase: HZI73_02250; cyclomaltodextrinase / maltogenic alpha-amylase / neopullulanase: HZI73_19520.
  alpha,alpha-Trehalose <=> D-Glucose. alpha,alpha-Trehalose + Orthophosphate <=> D-Glucose + beta-D-Glucose 1-phosphate (R02727, EC 2.4.1.64). Catalysed by alpha,alpha-trehalose phosphorylase: HZI73_23935.
  L-Homoserine <=> O-Succinyl-L-homoserine. Succinyl-CoA + L-Homoserine <=> CoA + O-Succinyl-L-homoserine (R01777, EC 2.3.1.46). Catalysed by homoserine O-succinyltransferase/O-acetyltransferase: metA (HZI73_16240).
  Succinate <=> Succinyl-CoA. ATP + Succinate + CoA <=> ADP + Orthophosphate + Succinyl-CoA (R00405, EC 6.2.1.5). Catalysed by succinyl-CoA synthetase alpha subunit: sucD (HZI73_15910); succinyl-CoA synthetase beta subunit: HZI73_15915.
  L-Threonine <=> Glycine. L-Threonine <=> Glycine + Acetaldehyde (R00751, EC 4.1.2.48). Catalysed by threonine aldolase: ltaE (HZI73_05045), HZI73_12530.
  L-Threonine <=> 2-Oxobutanoate. L-Threonine <=> 2-Oxobutanoate + Ammonia (R00996, EC 4.3.1.19). Catalysed by threonine dehydratase: HZI73_25415.
  Aminofructose 6-phosphate <=> Iminoerythrose 4-phosphate. Aminofructose 6-phosphate + D-Ribose 5-phosphate <=> Iminoerythrose 4-phosphate + Sedoheptulose 7-phosphate (R06590, EC 2.2.1.1). Catalysed by transketolase: HZI73_08120, HZI73_08125, HZI73_15895, HZI73_20410, HZI73_20415, tkt.
  AMP <=> ADP. ATP + AMP <=> 2 ADP (R00127, EC 2.7.4.3). Catalysed by adenylate kinase: HZI73_03980.
  IMP <=> 1-(5'-Phosphoribosyl)-5-formamido-4-imidazolecarboxamide. IMP + H2O <=> 1-(5'-Phosphoribosyl)-5-formamido-4-imidazolecarboxamide (R01127, EC 3.5.4.10). Catalysed by phosphoribosylaminoimidazolecarboxamide formyltransferase / IMP cyclohydrolase: purH (HZI73_10945).
  IMP <=> Xanthosine 5'-phosphate. IMP + NAD+ + H2O <=> Xanthosine 5'-phosphate + NADH + H+ (R01130, EC 1.1.1.205). Catalysed by IMP dehydrogenase: guaB (HZI73_10615).
  Xanthosine 5'-phosphate <=> Xanthine. Xanthosine 5'-phosphate + Diphosphate <=> Xanthine + 5-Phospho-alpha-D-ribose 1-diphosphate (R02142, EC 2.4.2.22, 2.4.2.8). Catalysed by hypoxanthine phosphoribosyltransferase: hpt (HZI73_00175), hpt (HZI73_09145); xanthine phosphoribosyltransferase: HZI73_03115.
  Xanthosine 5'-phosphate <=> Xanthosine. Xanthosine 5'-phosphate + H2O <=> Xanthosine + Orthophosphate (R02719, EC 3.1.3.5). Catalysed by 5'/3'-nucleotidase: surE (HZI73_20145); 2',3'-cyclic-nucleotide 2'-phosphodiesterase / 3'-nucleotidase / 5'-nucleotidase: HZI73_17110; 5'-nucleotidase / UDP-sugar diphosphatase: HZI73_17820.
  Xanthosine <=> Xanthine. Xanthosine + Orthophosphate <=> Xanthine + alpha-D-Ribose 1-phosphate (R02297, EC 2.4.2.1). Catalysed by purine-nucleoside phosphorylase: HZI73_20685; purine-nucleoside phosphorylase: deoD (HZI73_10230), HZI73_26035.
  L-Asparagine <=> L-Aspartate. ATP + L-Aspartate + Ammonia <=> AMP + Diphosphate + L-Asparagine (R00483, EC 6.3.1.1). Catalysed by aspartate--ammonia ligase: HZI73_24165.
  L-Asparagine <=> L-Aspartate. L-Asparagine + H2O <=> L-Aspartate + Ammonia (R00485, EC 3.5.1.1). Catalysed by L-asparaginase: HZI73_00140.
  L-Asparagine <=> L-Aspartate. ATP + L-Aspartate + L-Glutamine + H2O <=> AMP + Diphosphate + L-Asparagine + L-Glutamate (R00578, EC 6.3.5.4). Catalysed by asparagine synthase (glutamine-hydrolysing): asnB (HZI73_14590).
  Ethanol <=> Acetaldehyde. Ethanol + NADP+ <=> Acetaldehyde + NADPH + H+ (R00746, EC 1.1.1.2). Catalysed by alcohol dehydrogenase (NADP+): HZI73_22835.
  Ethanol <=> Acetaldehyde. Ethanol + NAD+ <=> Acetaldehyde + NADH + H+ (R00754, EC 1.1.1.1). Catalysed by acetaldehyde dehydrogenase / alcohol dehydrogenase: adhE (HZI73_01860); alcohol dehydrogenase: yiaY (HZI73_00150).
  5-Phosphoribosylamine <=> 5-Phospho-alpha-D-ribose 1-diphosphate. 5-Phosphoribosylamine + Diphosphate + L-Glutamate <=> L-Glutamine + 5-Phospho-alpha-D-ribose 1-diphosphate + H2O (R01072, EC 2.4.2.14). Catalysed by amidophosphoribosyltransferase: HZI73_19745.
  L-Leucine <=> 4-Methyl-2-oxopentanoate. L-Leucine + 2-Oxoglutarate <=> 4-Methyl-2-oxopentanoate + L-Glutamate (R01090, EC 2.6.1.42). Catalysed by branched-chain amino acid aminotransferase: HZI73_20605.
  Butanoyl-CoA <=> Crotonoyl-CoA. Butanoyl-CoA + FAD <=> FADH2 + Crotonoyl-CoA (R01175, EC 1.3.8.1). Catalysed by butyryl-CoA dehydrogenase: HZI73_19180, HZI73_19260, HZI73_19275.
  alpha-D-Glucose <=> beta-D-Glucose (R01602, EC 5.1.3.3). Catalysed by aldose 1-epimerase: HZI73_05080.
  beta-D-Glucose <=> beta-D-Glucose 6-phosphate. ATP + beta-D-Glucose <=> ADP + beta-D-Glucose 6-phosphate (R01600, EC 2.7.1.2). Catalysed by glucokinase: HZI73_23405.
  Apo-[acyl-carrier protein] <=> Acyl-carrier protein. CoA + Apo-[acyl-carrier protein] <=> Adenosine 3',5'-bisphosphate + Acyl-carrier protein (R01625, EC 2.7.8.7). Catalysed by holo-[acyl-carrier protein] synthase: acpS (HZI73_11575).
  alpha-D-Glucose <=> alpha-D-Glucose 6-phosphate. ATP + alpha-D-Glucose <=> ADP + alpha-D-Glucose 6-phosphate (R01786, EC 2.7.1.2). Catalysed by glucokinase: HZI73_23405.
  N-Acetylornithine <=> N-Acetyl-L-glutamate 5-semialdehyde. N-Acetylornithine + 2-Oxoglutarate <=> N-Acetyl-L-glutamate 5-semialdehyde + L-Glutamate (R02283, EC 2.6.1.11). Catalysed by acetylornithine/N-succinyldiaminopimelate aminotransferase: HZI73_17215.
  Prunasin <=> Mandelonitrile. Prunasin + H2O <=> Mandelonitrile + D-Glucose (R02558, EC 3.2.1.21). Catalysed by beta-glucosidase: HZI73_04645, HZI73_05475, HZI73_07070, HZI73_07125, HZI73_07360, HZI73_15080, HZI73_16335, bglX, HZI73_21590.
  (R,R)-Butane-2,3-diol <=> (R)-Acetoin. (R,R)-Butane-2,3-diol + NAD+ <=> (R)-Acetoin + NADH + H+ (R02946, EC 1.1.1.4). Catalysed by (R,R)-butanediol dehydrogenase / meso-butanediol dehydrogenase / diacetyl reductase: HZI73_22170, HZI73_25425.
  Prunasin <=> Amygdalin. Prunasin + D-Glucose <=> Amygdalin + H2O (R02985, EC 3.2.1.21). Catalysed by beta-glucosidase: HZI73_04645, HZI73_05475, HZI73_07070, HZI73_07125, HZI73_07360, HZI73_15080, HZI73_16335, bglX, HZI73_21590.
  (S)-2-Methylbutanoyl-CoA <=> 2-Methylbut-2-enoyl-CoA. (S)-2-Methylbutanoyl-CoA + Acceptor <=> 2-Methylbut-2-enoyl-CoA + Reduced acceptor (R03172, EC 1.3.8.1). Catalysed by butyryl-CoA dehydrogenase: HZI73_19180, HZI73_19260, HZI73_19275.
  5-Phosphoribosylamine <=> 5'-Phosphoribosylglycinamide. ATP + 5-Phosphoribosylamine + Glycine <=> ADP + Orthophosphate + 5'-Phosphoribosylglycinamide (R04144, EC 6.3.4.13). Catalysed by phosphoribosylamine---glycine ligase: purD (HZI73_19730).
  5'-Phosphoribosylglycinamide <=> 5'-Phosphoribosyl-N-formylglycinamide. 10-Formyltetrahydrofolate + 5'-Phosphoribosylglycinamide <=> Tetrahydrofolate + 5'-Phosphoribosyl-N-formylglycinamide (R04325, EC 2.1.2.2). Catalysed by phosphoribosylglycinamide formyltransferase 1: HZI73_19735.
  5'-Phosphoribosyl-N-formylglycinamide <=> 2-(Formamido)-N1-(5'-phosphoribosyl)acetamidine. ATP + 5'-Phosphoribosyl-N-formylglycinamide + L-Glutamine + H2O <=> ADP + Orthophosphate + 2-(Formamido)-N1-(5'-phosphoribosyl)acetamidine + L-Glutamate (R04463, EC 6.3.5.3). Catalysed by phosphoribosylformylglycinamidine synthase: HZI73_19475.
  2-(Formamido)-N1-(5'-phosphoribosyl)acetamidine <=> Aminoimidazole ribotide. ATP + 2-(Formamido)-N1-(5'-phosphoribosyl)acetamidine <=> ADP + Orthophosphate + Aminoimidazole ribotide (R04208, EC 6.3.3.1). Catalysed by phosphoribosylformylglycinamidine cyclo-ligase: HZI73_19740.
  Aminoimidazole ribotide <=> 5-Carboxyamino-1-(5-phospho-D-ribosyl)imidazole. ATP + Aminoimidazole ribotide + HCO3- <=> ADP + Orthophosphate + 5-Carboxyamino-1-(5-phospho-D-ribosyl)imidazole (R07404, EC 6.3.4.18). Catalysed by 5-(carboxyamino)imidazole ribonucleotide synthase: HZI73_19760.
  5-Carboxyamino-1-(5-phospho-D-ribosyl)imidazole <=> 1-(5-Phospho-D-ribosyl)-5-amino-4-imidazolecarboxylate (R07405, EC 5.4.99.18). Catalysed by 5-(carboxyamino)imidazole ribonucleotide mutase: purE (HZI73_19755).
  1-(5-Phospho-D-ribosyl)-5-amino-4-imidazolecarboxylate <=> 1-(5'-Phosphoribosyl)-5-amino-4-(N-succinocarboxamide)-imidazole. ATP + 1-(5-Phospho-D-ribosyl)-5-amino-4-imidazolecarboxylate + L-Aspartate <=> ADP + Orthophosphate + 1-(5'-Phosphoribosyl)-5-amino-4-(N-succinocarboxamide)-imidazole (R04591, EC 6.3.2.6). Catalysed by phosphoribosylaminoimidazole-succinocarboxamide synthase: HZI73_19750.
  1-(5'-Phosphoribosyl)-5-amino-4-(N-succinocarboxamide)-imidazole <=> 1-(5'-Phosphoribosyl)-5-amino-4-imidazolecarboxamide. 1-(5'-Phosphoribosyl)-5-amino-4-(N-succinocarboxamide)-imidazole <=> Fumarate + 1-(5'-Phosphoribosyl)-5-amino-4-imidazolecarboxamide (R04559, EC 4.3.2.2). Catalysed by adenylosuccinate lyase: HZI73_12465.
  1-(5'-Phosphoribosyl)-5-amino-4-imidazolecarboxamide <=> 1-(5'-Phosphoribosyl)-5-formamido-4-imidazolecarboxamide. 10-Formyltetrahydrofolate + 1-(5'-Phosphoribosyl)-5-amino-4-imidazolecarboxamide <=> Tetrahydrofolate + 1-(5'-Phosphoribosyl)-5-formamido-4-imidazolecarboxamide (R04560, EC 2.1.2.3). Catalysed by phosphoribosylaminoimidazolecarboxamide formyltransferase / IMP cyclohydrolase: purH.
  meso-2,3-Butanediol <=> (S)-Acetoin. meso-2,3-Butanediol + NAD+ <=> (S)-Acetoin + NADH + H+ (R10504, EC 1.1.1.-). Catalysed by (R,R)-butanediol dehydrogenase / meso-butanediol dehydrogenase / diacetyl reductase: HZI73_22170, HZI73_25425.
  Links Sinigrin and Sinigrin-6-phosphate. Sinigrin + Protein N(pi)-phospho-L-histidine <=> Sinigrin-6-phosphate + Protein histidine (R13791, EC 2.7.1.-). Catalysed by beta-glucoside PTS system EIICBA component: HZI73_15020.
  UDP-glucose <=> D-Glucose 1-phosphate. UTP + D-Glucose 1-phosphate <=> Diphosphate + UDP-glucose (R00289, EC 2.7.7.9). Catalysed by UTP--glucose-1-phosphate uridylyltransferase: galU (HZI73_03495).
  D-Fructose <=> D-Fructose 6-phosphate. ATP + D-Fructose <=> ADP + D-Fructose 6-phosphate (R00760, EC 2.7.1.4). Catalysed by fructokinase: HZI73_17805.
  Sucrose <=> D-Fructose. Sucrose + H2O <=> D-Fructose + D-Glucose (R00801, EC 3.2.1.20). Catalysed by alpha-glucosidase: HZI73_00115, HZI73_15555, HZI73_16330.
  Enzyme N6-(dihydrolipoyl)lysine + NAD+ <=> Enzyme N6-(lipoyl)lysine + NADH + H+ (R07618, EC 1.8.1.4). Catalysed by dihydrolipoyl dehydrogenase: lpdA, HZI73_23290.
  Sinigrin-6-phosphate + H2O <=> Allyl isothiocyanate + Sulfate + D-Glucose 6-phosphate (R13792, EC 3.2.1.86). Catalysed by 6-phospho-beta-glucosidase: HZI73_07220, HZI73_15025.

## Other genes on the map
  HZI73_11185: pyruvate, phosphate dikinase [K01006; EC 2.7.9.1]
  plsX (HZI73_11895): phosphate acyltransferase PlsX [K03621; EC 2.3.1.274]

## Modules complete in this genome
  Lysine biosynthesis, DAP aminotransferase pathway, aspartate => lysine (M00527)
  Valine/isoleucine biosynthesis, pyruvate => valine / 2-oxobutanoate => isoleucine (M00019)
  Cysteine biosynthesis, serine => cysteine (M00021)
  Tryptophan biosynthesis, chorismate => tryptophan (M00023)
  Histidine biosynthesis, PRPP => histidine (M00026)
  Leucine biosynthesis, 2-oxoisovalerate => 2-oxoisocaproate (M00432)
  dTDP-L-Rha biosynthesis, Glc-1P => dTDP-L-Rha (M00793)

## Related pathways
  Glycolysis / Gluconeogenesis; Citrate cycle (TCA cycle); Pentose phosphate pathway; Ascorbate and aldarate metabolism; Ubiquinone and other terpenoid-quinone biosynthesis; Arginine biosynthesis; Purine metabolism; Alanine, aspartate and glutamate metabolism; Glycine, serine and threonine metabolism; Monobactam biosynthesis; Cysteine and methionine metabolism; Valine, leucine and isoleucine degradation; Valine, leucine and isoleucine biosynthesis; Lysine biosynthesis; Carbapenem biosynthesis; Prodigiosin biosynthesis; Histidine metabolism; Tryptophan metabolism; Phenylalanine, tyrosine and tryptophan biosynthesis; Novobiocin biosynthesis; Cyanoamino acid metabolism; Starch and sucrose metabolism; Streptomycin biosynthesis; Polyketide sugar unit biosynthesis; Acarbose and validamycin biosynthesis; Glycerophospholipid metabolism; Glyoxylate and dicarboxylate metabolism; Butanoate metabolism; Riboflavin metabolism; Pantothenate and CoA biosynthesis; Porphyrin metabolism; Terpenoid backbone biosynthesis; Biosynthesis of various plant secondary metabolites
